putrescine degradation V in an organism or community that the file does not name
Subsystem of GCA_002959915.1 (dienerlab/2026_strain_course), a genome-scale metabolic model of an organism or community that the file does not name. It holds 4 reactions and 2 genes.

1. 3-aminopropanal:NAD+ oxidoreductase (rxn00653_c0), EC 1.2.1.3
   2 H+ + NADH + beta-Alanine ⇌ H2O + NAD + 3-Aminopropanal  (cytosol)
   Genes: PPDE01000006_1_64

2. 1-pyrroline dehydrogenase (rxn13788_c0), EC 1.2.1.19
   2 H2O + NAD + 1-Pyrroline → 2 H+ + NADH + GABA  (cytosol)
   Genes: PPDE01000006_1_64

3. putrescine:pyruvate aminotransferase (rxn14077_c0), EC 2.6.1.113
   Pyruvate + Putrescine ⇌ L-Alanine + 4-Aminobutanal  (cytosol)
   Genes: PPDE01000005_1_79

4. 4-aminobutanal:NAD+ 1-oxidoreductase (rxn01851_c0), EC 1.2.1.3
   H2O + NAD + 4-Aminobutanal → 2 H+ + NADH + GABA  (cytosol)
   Genes: PPDE01000006_1_64